Achromobacter xylosoxidans JMCD_G1433 (cristalzucsd/Achromobacter_xylosoxidans): Intracellular demand
Organism: Achromobacter xylosoxidans
6 reactions.
The model file names no subsystems; reactions are grouped by the subsystem or pathway that their identifiers have in BiGG, VMH, KEGG or MetaCyc, so a group may be only a fragment of its pathway.

Boundary reactions, cytoplasm, leaves the system: S-Adenosyl-4-methylthio-2-oxobutanoate; 5'-deoxyribose; Oxamate; Aminoacetaldehyde; P-Cresol; (2R,4S)-2-methyl-2,3,3,4-tetrahydroxytetrahydrofuran.